EMBL GEMs Bacteroides pectinophilus ATCC 43243: Cell Envelope Biosynthesis
Organism: Bacteroides pectinophilus ATCC 43243
108 reactions and 38 genes.
The model file names no subsystems; reactions are grouped by the subsystem or pathway that their identifiers have in BiGG, VMH, KEGG or MetaCyc, so a group may be only a fragment of its pathway.

reaction | equation | compartment | EC | gene rule | PMID
3OAR40: 3-oxoacyl-[acyl-carrier-protein] reductase (n-C4:0) | Acetoacetyl-ACP + H+ + Nicotinamide adenine dinucleotide phosphate - reduced <-> (3R)-3-Hydroxyacyl-[acyl-carrier protein] + Nicotinamide adenine dinucleotide phosphate | cytosol | 1.1.1.100 | WP_008116638.1 or WP_008118692.1 or WP_008119703.1 or WP_008121439.1 or WP_040893053.1 | -
3HAD40: 3-hydroxyacyl-[acyl-carrier-protein] dehydratase (n-C4:0) | (3R)-3-Hydroxyacyl-[acyl-carrier protein] -> But-2-enoyl-[acyl-carrier protein] + H2O | cytosol | 4.2.1.58 | WP_008119699.1 | -
EAR40x: Enoyl-[acyl-carrier-protein] reductase (NADH) (n-C4:0) | But-2-enoyl-[acyl-carrier protein] + H+ + Nicotinamide adenine dinucleotide - reduced -> Butyryl-ACP (n-C4:0ACP) + Nicotinamide adenine dinucleotide | cytosol | 2.3.1.- | WP_008119706.1 | -
3OAS60: 3-oxoacyl-[acyl-carrier-protein] synthase (n-C6:0) | Butyryl-ACP (n-C4:0ACP) + H+ + Malonyl-[acyl-carrier protein] -> 3-Oxohexanoyl-[acyl-carrier protein] + Acyl carrier protein + CO2 | cytosol | 2.3.1.86 | WP_022360995.1 or WP_040893963.1 | -
3OAR60: 3-oxoacyl-[acyl-carrier-protein] reductase (n-C6:0) | 3-Oxohexanoyl-[acyl-carrier protein] + H+ + Nicotinamide adenine dinucleotide phosphate - reduced <-> (R)-3-Hydroxyhexanoyl-[acyl-carrier protein] + Nicotinamide adenine dinucleotide phosphate | cytosol | 2.3.1.86 | WP_008116638.1 or WP_008118692.1 or WP_008119703.1 or WP_008121439.1 or WP_040893053.1 | -
3HAD60: 3-hydroxyacyl-[acyl-carrier-protein] dehydratase (n-C6:0) | (R)-3-Hydroxyhexanoyl-[acyl-carrier protein] -> H2O + Trans-Hex-2-enoyl-[acyl-carrier protein] | cytosol | 4.2.1.59 | WP_008119699.1 | -
EAR60x: Enoyl-[acyl-carrier-protein] reductase (NADH) (n-C6:0) | H+ + Nicotinamide adenine dinucleotide - reduced + Trans-Hex-2-enoyl-[acyl-carrier protein] -> Hexanoyl-ACP (n-C6:0ACP) + Nicotinamide adenine dinucleotide | cytosol | 2.3.1.- | WP_008119706.1 | -
3OAS80: 3-oxoacyl-[acyl-carrier-protein] synthase (n-C8:0) | H+ + Hexanoyl-ACP (n-C6:0ACP) + Malonyl-[acyl-carrier protein] -> 3-Oxooctanoyl-[acyl-carrier protein] + Acyl carrier protein + CO2 | cytosol | 2.3.1.86 | WP_022360995.1 or WP_040893963.1 | -
3OAR80: 3-oxoacyl-[acyl-carrier-protein] reductase (n-C8:0) | 3-Oxooctanoyl-[acyl-carrier protein] + H+ + Nicotinamide adenine dinucleotide phosphate - reduced <-> (R)-3-Hydroxyoctanoyl-[acyl-carrier protein] + Nicotinamide adenine dinucleotide phosphate | cytosol | 2.3.1.86 | WP_008116638.1 or WP_008118692.1 or WP_008119703.1 or WP_008121439.1 or WP_040893053.1 | -
3HAD80: 3-hydroxyacyl-[acyl-carrier-protein] dehydratase (n-C8:0) | (R)-3-Hydroxyoctanoyl-[acyl-carrier protein] -> H2O + Trans-Oct-2-enoyl-[acyl-carrier protein] | cytosol | 4.2.1.59 | WP_008119699.1 | -
EAR80x: Enoyl-[acyl-carrier-protein] reductase (NADH) (n-C8:0) | H+ + Nicotinamide adenine dinucleotide - reduced + Trans-Oct-2-enoyl-[acyl-carrier protein] -> Nicotinamide adenine dinucleotide + Octanoyl-ACP (n-C8:0ACP) | cytosol | 2.3.1.- | WP_008119706.1 | -
3OAS100: 3-oxoacyl-[acyl-carrier-protein] synthase (n-C10:0) | H+ + Malonyl-[acyl-carrier protein] + Octanoyl-ACP (n-C8:0ACP) -> 3-Oxodecanoyl-[acyl-carrier protein] + Acyl carrier protein + CO2 | cytosol | 2.3.1.86 | WP_022360995.1 or WP_040893963.1 | -
3OAR100: 3-oxoacyl-[acyl-carrier-protein] reductase (n-C10:0) | 3-Oxodecanoyl-[acyl-carrier protein] + H+ + Nicotinamide adenine dinucleotide phosphate - reduced <-> (R)-3-Hydroxydecanoyl-[acyl-carrier protein] + Nicotinamide adenine dinucleotide phosphate | cytosol | 2.3.1.86 | WP_008116638.1 or WP_008118692.1 or WP_008119703.1 or WP_008121439.1 or WP_040893053.1 | -
3HAD100: 3-hydroxyacyl-[acyl-carrier-protein] dehydratase (n-C10:0) | (R)-3-Hydroxydecanoyl-[acyl-carrier protein] -> H2O + Trans-Dec-2-enoyl-[acyl-carrier protein] | cytosol | 4.2.1.59 | WP_008119699.1 | -
EAR100x: Enoyl-[acyl-carrier-protein] reductase (NADH) (n-C10:0) | H+ + Nicotinamide adenine dinucleotide - reduced + Trans-Dec-2-enoyl-[acyl-carrier protein] -> Decanoyl-ACP (n-C10:0ACP) + Nicotinamide adenine dinucleotide | cytosol | 2.3.1.- | WP_008119706.1 | -
3OAS120: 3-oxoacyl-[acyl-carrier-protein] synthase (n-C12:0) | Decanoyl-ACP (n-C10:0ACP) + H+ + Malonyl-[acyl-carrier protein] -> 3-Oxododecanoyl-[acyl-carrier protein] + Acyl carrier protein + CO2 | cytosol | 2.3.1.86 | WP_022360995.1 or WP_040893963.1 | -
3OAR120: 3-oxoacyl-[acyl-carrier-protein] reductase (n-C12:0) | 3-Oxododecanoyl-[acyl-carrier protein] + H+ + Nicotinamide adenine dinucleotide phosphate - reduced <-> (R)-3-Hydroxydodecanoyl-[acyl-carrier protein] + Nicotinamide adenine dinucleotide phosphate | cytosol | 2.3.1.86 | WP_008116638.1 or WP_008118692.1 or WP_008119703.1 or WP_008121439.1 or WP_040893053.1 | -
3HAD120: 3-hydroxyacyl-[acyl-carrier-protein] dehydratase (n-C12:0) | (R)-3-Hydroxydodecanoyl-[acyl-carrier protein] -> H2O + Trans-Dodec-2-enoyl-[acyl-carrier protein] | cytosol | 4.2.1.59 | WP_008119699.1 | -
EAR120x: Enoyl-[acyl-carrier-protein] reductase (NADH) (n-C12:0) | H+ + Nicotinamide adenine dinucleotide - reduced + Trans-Dodec-2-enoyl-[acyl-carrier protein] -> Dodecanoyl-ACP (n-C12:0ACP) + Nicotinamide adenine dinucleotide | cytosol | 2.3.1.- | WP_008119706.1 | -
3OAS140: 3-oxoacyl-[acyl-carrier-protein] synthase (n-C14:0) | Dodecanoyl-ACP (n-C12:0ACP) + H+ + Malonyl-[acyl-carrier protein] -> 3-Oxotetradecanoyl-[acyl-carrier protein] + Acyl carrier protein + CO2 | cytosol | 2.3.1.86 | WP_022360995.1 or WP_040893963.1 | -
3OAR140: 3-oxoacyl-[acyl-carrier-protein] reductase (n-C14:0) | 3-Oxotetradecanoyl-[acyl-carrier protein] + H+ + Nicotinamide adenine dinucleotide phosphate - reduced <-> (R)-3-Hydroxytetradecanoyl-[acyl-carrier protein] + Nicotinamide adenine dinucleotide phosphate | cytosol | 2.3.1.86 | WP_008116638.1 or WP_008118692.1 or WP_008119703.1 or WP_008121439.1 or WP_040893053.1 | -
3HAD140: 3-hydroxyacyl-[acyl-carrier-protein] dehydratase (n-C14:0) | (R)-3-Hydroxytetradecanoyl-[acyl-carrier protein] -> H2O + Trans-Tetradec-2-enoyl-[acyl-carrier protein] | cytosol | 4.2.1.59 | WP_008119699.1 | -
EAR140x: Enoyl-[acyl-carrier-protein] reductase (NADH) (n-C14:0) | H+ + Nicotinamide adenine dinucleotide - reduced + Trans-Tetradec-2-enoyl-[acyl-carrier protein] -> Myristoyl-ACP (n-C14:0ACP) + Nicotinamide adenine dinucleotide | cytosol | 2.3.1.- | WP_008119706.1 | -
3OAS160: 3-oxoacyl-[acyl-carrier-protein] synthase (n-C16:0) | H+ + Malonyl-[acyl-carrier protein] + Myristoyl-ACP (n-C14:0ACP) -> 3-Oxohexadecanoyl-[acyl-carrier protein] + Acyl carrier protein + CO2 | cytosol | 2.3.1.86 | WP_022360995.1 or WP_040893963.1 | -
3OAR160: 3-oxoacyl-[acyl-carrier-protein] reductase (n-C16:0) | 3-Oxohexadecanoyl-[acyl-carrier protein] + H+ + Nicotinamide adenine dinucleotide phosphate - reduced <-> R-3-hydroxypalmitoyl-[acyl-carrier protein] + Nicotinamide adenine dinucleotide phosphate | cytosol | 2.3.1.86 | WP_008116638.1 or WP_008118692.1 or WP_008119703.1 or WP_008121439.1 or WP_040893053.1 | -
3HAD160: 3-hydroxyacyl-[acyl-carrier-protein] dehydratase (n-C16:0) | R-3-hydroxypalmitoyl-[acyl-carrier protein] -> H2O + Trans-Hexadec-2-enoyl-[acyl-carrier protein] | cytosol | 4.2.1.59 | WP_008119699.1 | -
EAR160x: Enoyl-[acyl-carrier-protein] reductase (NADH) (n-C16:0) | H+ + Nicotinamide adenine dinucleotide - reduced + Trans-Hexadec-2-enoyl-[acyl-carrier protein] -> Nicotinamide adenine dinucleotide + Palmitoyl-ACP (n-C16:0ACP) | cytosol | 1.3.1.9 | WP_008119706.1 | -
3OAS180: 3-oxoacyl-[acyl-carrier-protein] synthase (n-C18:0) | H+ + Malonyl-[acyl-carrier protein] + Palmitoyl-ACP (n-C16:0ACP) -> 3-Oxooctadecanoyl-[acyl-carrier protein] + Acyl carrier protein + CO2 | cytosol | 2.3.1.41 | WP_022360995.1 or WP_040893963.1 | -
3OAR180: 3-oxoacyl-[acyl-carrier-protein] reductase (n-C18:0) | 3-Oxooctadecanoyl-[acyl-carrier protein] + H+ + Nicotinamide adenine dinucleotide phosphate - reduced <-> (R)-3-Hydroxyoctadecanoyl-[acyl-carrier protein] + Nicotinamide adenine dinucleotide phosphate | cytosol | 1.1.1.100 | WP_008116638.1 or WP_008118692.1 or WP_008119703.1 or WP_008121439.1 or WP_040893053.1 | -
3HAD180: 3-hydroxyacyl-[acyl-carrier-protein] dehydratase (n-C18:0) | (R)-3-Hydroxyoctadecanoyl-[acyl-carrier protein] -> H2O + Trans-octadec-2-enoyl-[acyl-carrier protein] | cytosol | 4.2.1.61 | WP_008119699.1 | -
EAR180x: Enoyl-[acyl-carrier-protein] reductase (NADH) (n-C18:0) | H+ + Nicotinamide adenine dinucleotide - reduced + Trans-octadec-2-enoyl-[acyl-carrier protein] -> Nicotinamide adenine dinucleotide + Octadecanoyl-ACP (n-C18:0ACP) | cytosol | 1.3.1.9 | WP_008119706.1 | -
AACPS1: Acyl-[acyl-carrier-protein] synthetase (n-C14:0) | Acyl carrier protein + ATP + Tetradecanoate (n-C14:0) -> AMP + Myristoyl-ACP (n-C14:0ACP) + Diphosphate | cytosol | 6.2.1.20 | - | -
AACPS3: Acyl-[acyl-carrier-protein] synthetase  (n-C16:0) | Acyl carrier protein + ATP + Hexadecanoate (n-C16:0) -> AMP + Palmitoyl-ACP (n-C16:0ACP) + Diphosphate | cytosol | 6.2.1.20 | - | -
AACPS4: Acyl-[acyl-carrier-protein] synthetase  (n-C16:1) | Acyl carrier protein + ATP + Hexadecenoate (n-C16:1) -> AMP + Cis-hexadec-9-enoyl-[acyl-carrier protein] (n-C16:1) + Diphosphate | cytosol | - | - | -
3OAS181: 3-oxoacyl-[acyl-carrier-protein] synthase (n-C18:1) | H+ + Cis-hexadec-9-enoyl-[acyl-carrier protein] (n-C16:1) + Malonyl-[acyl-carrier protein] -> 3-oxo-cis-vacc-11-enoyl-[acyl-carrier protein] + Acyl carrier protein + CO2 | cytosol | 2.3.1.179 | WP_022360995.1 or WP_040893963.1 | -
3OAR181: 3-oxoacyl-[acyl-carrier-protein] reductase (n-C18:1) | 3-oxo-cis-vacc-11-enoyl-[acyl-carrier protein] + H+ + Nicotinamide adenine dinucleotide phosphate - reduced -> (R)-3-hydroxy-cis-vacc-11-enoyl-[acyl-carrier protein] + Nicotinamide adenine dinucleotide phosphate | cytosol | 1.1.1.100 | WP_008116638.1 or WP_008118692.1 or WP_008119703.1 or WP_008121439.1 or WP_040893053.1 | -
3HAD181: 3-hydroxyacyl-[acyl-carrier-protein] dehydratase (n-C18:1) | (R)-3-hydroxy-cis-vacc-11-enoyl-[acyl-carrier protein] -> H2O + Trans-3-cis-11-vacceoyl-[acyl-carrier protein] | cytosol | 4.2.1.61 | WP_008119699.1 | -
EAR181x: Enoyl-[acyl-carrier-protein] reductase (NADH) (n-C18:1) | H+ + Nicotinamide adenine dinucleotide - reduced + Trans-3-cis-11-vacceoyl-[acyl-carrier protein] -> Nicotinamide adenine dinucleotide + Cis-octadec-11-enoyl-[acyl-carrier protein] (n-C18:1) | cytosol | 1.3.1.9 | WP_008119706.1 | -
AACPS5: Acyl-[acyl-carrier-protein] synthetase  (n-C18:1) | Acyl carrier protein + ATP + Octadecenoate (n-C18:1) -> AMP + Cis-octadec-11-enoyl-[acyl-carrier protein] (n-C18:1) + Diphosphate | cytosol | - | - | -
AACPS6: Acyl-[acyl-carrier-protein] synthetase  (n-C18:0) | Acyl carrier protein + ATP + Octadecanoate (n-C18:0) -> AMP + Octadecanoyl-ACP (n-C18:0ACP) + Diphosphate | cytosol | 6.2.1.20 | - | -
AACPS7: Acyl-[acyl-carrier-protein] synthetase  (n-C12:0) | Acyl carrier protein + ATP + Dodecanoate (n-C12:0) -> AMP + Dodecanoyl-ACP (n-C12:0ACP) + Diphosphate | cytosol | 6.2.1. | - | -
T2DECAI: Trans-2-decenoyl-ACP isomerase | Trans-Dec-2-enoyl-[acyl-carrier protein] <-> Cis-dec-3-enoyl-[acyl-carrier protein] (n-C10:1) | cytosol | - | - | -
3OAS121: 3-oxoacyl-[acyl-carrier-protein] synthase (n-C12:1) | Cis-dec-3-enoyl-[acyl-carrier protein] (n-C10:1) + H+ + Malonyl-[acyl-carrier protein] -> 3-oxo-cis-dodec-5-enoyl-[acyl-carrier protein] + Acyl carrier protein + CO2 | cytosol | 2.3.1.41 | WP_022360995.1 or WP_040893963.1 | -
3OAR121: 3-oxoacyl-[acyl-carrier-protein] reductase (n-C12:1) | 3-oxo-cis-dodec-5-enoyl-[acyl-carrier protein] + H+ + Nicotinamide adenine dinucleotide phosphate - reduced -> (R)-3-hydroxy-cis-dodec-5-enoyl-[acyl-carrier protein] + Nicotinamide adenine dinucleotide phosphate | cytosol | 1.1.1.100 | WP_008116638.1 or WP_008118692.1 or WP_008119703.1 or WP_008121439.1 or WP_040893053.1 | -
3HAD121: 3-hydroxyacyl-[acyl-carrier-protein] dehydratase (n-C12:1) | (R)-3-hydroxy-cis-dodec-5-enoyl-[acyl-carrier protein] -> H2O + Trans-3-cis-5-dodecenoyl-[acyl-carrier protein] | cytosol | 4.2.1.61 | WP_008119699.1 | -
EAR121x: Enoyl-[acyl-carrier-protein] reductase (NADH) (n-C12:1) | H+ + Nicotinamide adenine dinucleotide - reduced + Trans-3-cis-5-dodecenoyl-[acyl-carrier protein] -> Cis-dodec-5-enoyl-[acyl-carrier protein] (n-C12:1) + Nicotinamide adenine dinucleotide | cytosol | 1.3.1.9 | WP_008119706.1 | -
3OAS141: 3-oxoacyl-[acyl-carrier-protein] synthase (n-C14:1) | Cis-dodec-5-enoyl-[acyl-carrier protein] (n-C12:1) + H+ + Malonyl-[acyl-carrier protein] -> 3-oxo-cis-myristol-7-eoyl-[acyl-carrier protein] + Acyl carrier protein + CO2 | cytosol | 2.3.1.41 | WP_022360995.1 or WP_040893963.1 | -
3OAR141: 3-oxoacyl-[acyl-carrier-protein] reductase (n-C14:1) | 3-oxo-cis-myristol-7-eoyl-[acyl-carrier protein] + H+ + Nicotinamide adenine dinucleotide phosphate - reduced -> (R)-3-hydroxy-cis-myristol-7-eoyl-[acyl-carrier protein] + Nicotinamide adenine dinucleotide phosphate | cytosol | 1.1.1.100 | WP_008116638.1 or WP_008118692.1 or WP_008119703.1 or WP_008121439.1 or WP_040893053.1 | -
3HAD141: 3-hydroxyacyl-[acyl-carrier-protein] dehydratase (n-C14:1) | (R)-3-hydroxy-cis-myristol-7-eoyl-[acyl-carrier protein] -> H2O + Trans-3-cis-7-myristoleoyl-[acyl-carrier protein] | cytosol | 4.2.1.61 | WP_008119699.1 | -
EAR141x: Enoyl-[acyl-carrier-protein] reductase (NADH) (n-C14:1) | H+ + Nicotinamide adenine dinucleotide - reduced + Trans-3-cis-7-myristoleoyl-[acyl-carrier protein] -> Nicotinamide adenine dinucleotide + Cis-tetradec-7-enoyl-[acyl-carrier protein] (n-C14:1) | cytosol | 1.3.1.9 | WP_008119706.1 | -
3OAS161: 3-oxoacyl-[acyl-carrier-protein] synthase (n-C16:1) | H+ + Malonyl-[acyl-carrier protein] + Cis-tetradec-7-enoyl-[acyl-carrier protein] (n-C14:1) -> 3-oxo-cis-palm-9-eoyl-[acyl-carrier protein] + Acyl carrier protein + CO2 | cytosol | 2.3.1.41 | WP_022360995.1 or WP_040893963.1 | -
3OAR161: 3-oxoacyl-[acyl-carrier-protein] reductase (n-C16:1) | 3-oxo-cis-palm-9-eoyl-[acyl-carrier protein] + H+ + Nicotinamide adenine dinucleotide phosphate - reduced -> (R)-3-hydroxy-cis-palm-9-eoyl-[acyl-carrier protein] + Nicotinamide adenine dinucleotide phosphate | cytosol | 1.1.1.100 | WP_008116638.1 or WP_008118692.1 or WP_008119703.1 or WP_008121439.1 or WP_040893053.1 | -
3HAD161: 3-hydroxyacyl-[acyl-carrier-protein] dehydratase (n-C16:1) | (R)-3-hydroxy-cis-palm-9-eoyl-[acyl-carrier protein] -> H2O + Trans-3-cis-9-palmitoleoyl-[acyl-carrier protein] | cytosol | 4.2.1.61 | WP_008119699.1 | -
EAR161x: Enoyl-[acyl-carrier-protein] reductase (NADH) (n-C16:1) | H+ + Nicotinamide adenine dinucleotide - reduced + Trans-3-cis-9-palmitoleoyl-[acyl-carrier protein] -> Cis-hexadec-9-enoyl-[acyl-carrier protein] (n-C16:1) + Nicotinamide adenine dinucleotide | cytosol | 1.3.1.9 | WP_008119706.1 | -
ALAALAr: D-alanine-D-alanine ligase (reversible) | 2 D-Alanine + ATP <-> ADP + D-Alanyl-D-alanine + H+ + Phosphate | cytosol | 6.3.2.4 | WP_022361815.1 | -
UGMDDS: UDP-N-acetylmuramoyl-L-alanyl-D-glutamyl-meso-2,6-diaminopimeloyl-D-alanyl-D-alanine synthetase | D-Alanyl-D-alanine + ATP + UDP-N-acetylmuramoyl-L-alanyl-D-gamma-glutamyl-meso-2,6-diaminopimelate -> ADP + H+ + Phosphate + UDP-N-acetylmuramoyl-L-alanyl-D-glutamyl-meso-2,6-diaminopimeloyl-D-alanyl-D-alanine | cytosol | 6.3.2.10 | WP_008116947.1 | -
PAPPT3: Phospho-N-acetylmuramoyl-pentapeptide-transferase (meso-2,6-diaminopimelate) | Undecaprenyl phosphate + UDP-N-acetylmuramoyl-L-alanyl-D-glutamyl-meso-2,6-diaminopimeloyl-D-alanyl-D-alanine -> Undecaprenyl-diphospho-N-acetylmuramoyl-L-alanyl-D-glutamyl-meso-2,6-diaminopimeloyl-D-alanyl-D-alanine + UMP | cytosol | 2.7.8.13 | WP_040892927.1 | -
UAGPT3: UDP-N-acetylglucosamine-N-acetylmuramyl-(pentapeptide)pyrophosphoryl-undecaprenol N-acetylglucosamine transferase | UDP-N-acetyl-D-glucosamine + Undecaprenyl-diphospho-N-acetylmuramoyl-L-alanyl-D-glutamyl-meso-2,6-diaminopimeloyl-D-alanyl-D-alanine -> H+ + Undecaprenyl-diphospho-N-acetylmuramoyl-(N-acetylglucosamine)-L-ala-D-glu-meso-2,6-diaminopimeloyl-D-ala-D-ala + UDP | cytosol | 2.4.1.227 | WP_008121000.1 | -
UAAGMDt: PBP substrate translocator | Undecaprenyl-diphospho-N-acetylmuramoyl-(N-acetylglucosamine)-L-ala-D-glu-meso-2,6-diaminopimeloyl-D-ala-D-ala [cytosol] <-> Undecaprenyl-diphospho-N-acetylmuramoyl-(N-acetylglucosamine)-L-ala-D-glu-meso-2,6-diaminopimeloyl-D-ala-D-ala [extracellular space] | several | - | - | -
MPTG2ex: Murein polymerizing transglycosylase 2 (three linked units) | Two linked disacharide pentapeptide murein units (uncrosslinked, middle of chain) + Undecaprenyl-diphospho-N-acetylmuramoyl-(N-acetylglucosamine)-L-ala-D-glu-meso-2,6-diaminopimeloyl-D-ala-D-ala -> H+ + Three linked disacharide pentapeptide murein units (uncrosslinked, middle of chain) + Undecaprenyl diphosphate | extracellular space | - | WP_008118431.1 | -
MCTP2Aex: Murein crosslinking transpeptidase 1A:(A2pm->D-ala) (periplasm) | Three linked disacharide pentapeptide murein units (uncrosslinked, middle of chain) -> 2 D-Alanine + Three disacharide linked murein units (pentapeptide crosslinked tetrapeptide (A2pm->D-ala) tetrapeptide corsslinked tetrapeptide (A2pm->D-ala)) (middle of chain) | extracellular space | - | WP_008118431.1 | -
MDDCP2ex: Murein D,D-carboxypeptidase (murein5px4px4p) (periplasm) | H2O + Three disacharide linked murein units (pentapeptide crosslinked tetrapeptide (A2pm->D-ala) tetrapeptide corsslinked tetrapeptide (A2pm->D-ala)) (middle of chain) -> D-Alanine + Three disacharide linked murein units (tetrapeptide crosslinked tetrapeptide (A2pm->D-ala) & tetrapeptide corsslinked tetrapeptide (A2pm->D-ala)) (middle of chain) | extracellular space | 3.4.16.4 | WP_008118736.1 or WP_008120235.1 | -
UDCPDPex: Undecaprenyl-diphosphatase (periplasm) | H2O + Undecaprenyl diphosphate -> H+ + Phosphate + Undecaprenyl phosphate | extracellular space | - | WP_008119637.1 | -
MPTGex: Murein polymerizing transglycosylase | 2 Undecaprenyl-diphospho-N-acetylmuramoyl-(N-acetylglucosamine)-L-ala-D-glu-meso-2,6-diaminopimeloyl-D-ala-D-ala -> 2 H+ + Two linked disacharide pentapeptide murein units (uncrosslinked, middle of chain) + 2 Undecaprenyl diphosphate | extracellular space | - | WP_008118431.1 | -
MCTP1Aex: Murein crosslinking transpeptidase 1A:(A2pm->D-ala) (periplasm) | Two linked disacharide pentapeptide murein units (uncrosslinked, middle of chain) -> D-Alanine + Two disacharide linked murein units, pentapeptide crosslinked tetrapeptide (A2pm->D-ala) (middle of chain) | extracellular space | - | WP_008118431.1 | -
MDDCP1ex: Murein D,D-carboxypeptidase (murein5px4p) (periplasm) | H2O + Two disacharide linked murein units, pentapeptide crosslinked tetrapeptide (A2pm->D-ala) (middle of chain) -> D-Alanine + Two disacharide linked murein units, tetrapeptide corsslinked tetrapeptide (A2pm->D-ala) (middle of chain) | extracellular space | 3.4.16.4 | WP_008118736.1 or WP_008120235.1 | -
MCTP1Bex: Murein crosslinking transpeptidase 1B:(A2pm->A2pm) (periplasm) | Two linked disacharide pentapeptide murein units (uncrosslinked, middle of chain) -> D-Alanyl-D-alanine + Two disacharide linked murein units, pentapeptide corsslinked tripeptide (A2pm->A2pm) (middle of chain) | extracellular space | - | WP_008118431.1 | -
MDDCP3ex: Murein D,D-carboxypeptidase (murein5p5p) (periplasm) | H2O + Two linked disacharide pentapeptide murein units (uncrosslinked, middle of chain) -> D-Alanine + Two linked disacharide pentapeptide and tetrapeptide murein units (uncrosslinked, middle of chain) | extracellular space | 3.4.16.4 | WP_008118736.1 or WP_008120235.1 | -
MDDCP4ex: Murein D,D-carboxypeptidase (murein5p4p) (periplasm) | H2O + Two linked disacharide pentapeptide and tetrapeptide murein units (uncrosslinked, middle of chain) -> D-Alanine + Two linked disacharide tetrapeptide murein units (uncrosslinked, middle of chain) | extracellular space | 3.4.16.4 | WP_008118736.1 or WP_008120235.1 | -
FACOAL140t2pp: Fatty-acid-CoA ligase (tetradecanoate transport via vectoral Co-A coupling) | ATP [cytosol] + Coenzyme A [cytosol] + H+ [periplasm] + Tetradecanoate (n-C14:0) [periplasm] -> AMP [cytosol] + H+ [cytosol] + Diphosphate [cytosol] + Tetradecanoyl-CoA (n-C14:0CoA) [cytosol] | several | - | WP_083790941.1 | -
FACOAE140: Fatty-acid-CoA thioesterase (tetradecanoate) | H2O + Tetradecanoyl-CoA (n-C14:0CoA) -> Coenzyme A + H+ + Tetradecanoate (n-C14:0) | cytosol | 3.1.2.2 | - | -
FACOAL141t2pp: Fatty-acid-CoA ligase (tetradecenoate transport via vectoral Co-A coupling) | ATP [cytosol] + Coenzyme A [cytosol] + H+ [periplasm] + Tetradecenoate (n-C14:1) [periplasm] -> AMP [cytosol] + H+ [cytosol] + Diphosphate [cytosol] + Tetradecenoyl-CoA (n-C14:1CoA) [cytosol] | several | - | WP_083790941.1 | -
FACOAE141: Fatty-acid-CoA thioesterase (tetradecenoate) | H2O + Tetradecenoyl-CoA (n-C14:1CoA) -> Coenzyme A + H+ + Tetradecenoate (n-C14:1) | cytosol | - | - | -
FACOAL160t2pp: Fatty-acid-CoA ligase (hexadecanoate transport via vectoral Co-A coupling) | ATP [cytosol] + Coenzyme A [cytosol] + H+ [periplasm] + Hexadecanoate (n-C16:0) [periplasm] -> AMP [cytosol] + H+ [cytosol] + Palmitoyl-CoA (n-C16:0CoA) [cytosol] + Diphosphate [cytosol] | several | - | WP_083790941.1 | -
FACOAL161t2pp: Fatty-acid-CoA ligase (hexadecenoate transport via vectoral Co-A coupling) | ATP [cytosol] + Coenzyme A [cytosol] + H+ [periplasm] + Hexadecenoate (n-C16:1) [periplasm] -> AMP [cytosol] + H+ [cytosol] + Hexadecenoyl-CoA (n-C16:1CoA) [cytosol] + Diphosphate [cytosol] | several | - | WP_083790941.1 | -
FACOAE161: Fatty-acid-CoA thioesterase (hexadecenoate) | H2O + Hexadecenoyl-CoA (n-C16:1CoA) -> Coenzyme A + H+ + Hexadecenoate (n-C16:1) | cytosol | - | - | -
FACOAL180t2pp: Fatty-acid-CoA ligase (octadecanoate transport via vectoral Co-A coupling) | ATP [cytosol] + Coenzyme A [cytosol] + H+ [periplasm] + Octadecanoate (n-C18:0) [periplasm] -> AMP [cytosol] + H+ [cytosol] + Diphosphate [cytosol] + Stearoyl-CoA (n-C18:0CoA) [cytosol] | several | - | WP_083790941.1 | -
FACOAE180: Fatty-acid-CoA thioesterase (octadecanoate) | H2O + Stearoyl-CoA (n-C18:0CoA) -> Coenzyme A + H+ + Octadecanoate (n-C18:0) | cytosol | 3.1.2.2 | - | -
FACOAL181t2pp: Fatty-acid-CoA ligase (octadecenoate transport via vectoral Co-A coupling) | ATP [cytosol] + Coenzyme A [cytosol] + H+ [periplasm] + Octadecenoate (n-C18:1) [periplasm] -> AMP [cytosol] + H+ [cytosol] + Octadecenoyl-CoA (n-C18:1CoA) [cytosol] + Diphosphate [cytosol] | several | - | WP_083790941.1 | -
FACOAE181: Fatty-acid-CoA thioesterase (octadecenoate) | H2O + Octadecenoyl-CoA (n-C18:1CoA) -> Coenzyme A + H+ + Octadecenoate (n-C18:1) | cytosol | - | - | -
FACOAL60t2pp: Fatty-acid-CoA ligase (hexanoate transport via vectoral Co-A coupling) | ATP [cytosol] + Coenzyme A [cytosol] + H+ [periplasm] + Hexanoate (n-C6:0) [periplasm] -> AMP [cytosol] + H+ [cytosol] + Hexanoyl-CoA (n-C6:0CoA) [cytosol] + Diphosphate [cytosol] | several | - | WP_083790941.1 | -
FACOAE60: Fatty-acid-CoA thioesterase (hexanoate) | H2O + Hexanoyl-CoA (n-C6:0CoA) -> Coenzyme A + H+ + Hexanoate (n-C6:0) | cytosol | - | - | -
G1PACT: Glucosamine-1-phosphate N-acetyltransferase | Acetyl-CoA + D-Glucosamine 1-phosphate -> N-Acetyl-D-glucosamine 1-phosphate + Coenzyme A + H+ | cytosol | 2.3.1.157 | WP_008117886.1 | -
UAGDP: UDP-N-acetylglucosamine diphosphorylase | N-Acetyl-D-glucosamine 1-phosphate + H+ + UTP -> Diphosphate + UDP-N-acetyl-D-glucosamine | cytosol | 2.7.7.23 | WP_008117886.1 | -
UAGCVT: UDP-N-acetylglucosamine 1-carboxyvinyltransferase | Phosphoenolpyruvate + UDP-N-acetyl-D-glucosamine -> Phosphate + UDP-N-acetyl-3-O-(1-carboxyvinyl)-D-glucosamine | cytosol | 2.5.1.7 | WP_008121218.1 or WP_083790907.1 | -
UAPGR: UDP-N-acetylenolpyruvoylglucosamine reductase | H+ + Nicotinamide adenine dinucleotide phosphate - reduced + UDP-N-acetyl-3-O-(1-carboxyvinyl)-D-glucosamine -> Nicotinamide adenine dinucleotide phosphate + UDP-N-acetylmuramate | cytosol | 1.3.1.98 | WP_008117177.1 | -
UAMAS: UDP-N-acetylmuramoyl-L-alanine synthetase | L-Alanine + ATP + UDP-N-acetylmuramate -> ADP + H+ + Phosphate + UDP-N-acetylmuramoyl-L-alanine | cytosol | 6.3.2.8 | WP_022362123.1 | -
UAMAGS: UDP-N-acetylmuramoyl-L-alanyl-D-glutamate synthetase | ATP + D-Glutamate + UDP-N-acetylmuramoyl-L-alanine -> ADP + H+ + Phosphate + UDP-N-acetylmuramoyl-L-alanyl-D-glutamate | cytosol | 6.3.2.9 | WP_008117190.1 | -
UAAGDS: UDP-N-acetylmuramoyl-L-alanyl-D-glutamyl-meso-2,6-diaminopimelate synthetase | Meso-2,6-Diaminoheptanedioate + ATP + UDP-N-acetylmuramoyl-L-alanyl-D-glutamate -> ADP + H+ + Phosphate + UDP-N-acetylmuramoyl-L-alanyl-D-gamma-glutamyl-meso-2,6-diaminopimelate | cytosol | 6.3.2.13 | WP_040893206.1 | -
G1PCTYT: Alpha-D-glucose cytidylyltransferase | CTP + D-Glucose 1-phosphate + H+ <-> Diphosphate + CDP-glucose | cytosol | 2.7.7.33 | WP_008116201.1 | -
CDPGLC46DH: CDP glucose 4 6 dehydratase | CDP-glucose -> H2O + CDP-4-dehydro-6-deoxy-D-glucose | cytosol | 4.2.1.45 | - | -
CDP4D6DGLCRx: CDP 4 dehydro 6 deoxyglucose reductase | H+ + Nicotinamide adenine dinucleotide - reduced + CDP-4-dehydro-6-deoxy-D-glucose -> H2O + Nicotinamide adenine dinucleotide + CDP-4-dehydro-3-6-dideoxy-D-glucose | cytosol | - | - | -
CDPABEQS: CDP abequose synthase | H+ + Nicotinamide adenine dinucleotide - reduced + CDP-4-dehydro-3-6-dideoxy-D-glucose -> Nicotinamide adenine dinucleotide + CDP-abequose | cytosol | - | - | -
UDCPAT: Abequosyl transferase | CDP-abequose + Undecaprenyl diphosphate galactose-rhamnose-mannose -> CDP + H+ + Undecaprenyl diphosphate galactose-rhamnose-mannose-abequose | cytosol | - | - | -
OACT: O-antigen Acetyl-Transferase | Acetyl-CoA + Undecaprenyl diphosphate galactose-rhamnose-mannose-abequose -> Coenzyme A + Undecaprenyl diphosphate galactose-rhamnose-mannose-abequose-acetyl | cytosol | - | - | -
G1PTT: Glucose-1-phosphate thymidylyltransferase | DTTP + D-Glucose 1-phosphate + H+ -> DTDPglucose + Diphosphate | cytosol | 2.7.7.24 | WP_008115954.1 or WP_008115969.1 or WP_008116201.1 | -
TDPGDH: DTDPglucose 4,6-dehydratase | DTDPglucose -> DTDP-4-dehydro-6-deoxy-D-glucose + H2O | cytosol | 4.2.1.46 | WP_008115957.1 or WP_008116204.1 or WP_008119447.1 | -
TDPDRE: DTDP-4-dehydrorhamnose 3,5-epimerase | DTDP-4-dehydro-6-deoxy-D-glucose -> DTDP-4-dehydro-6-deoxy-L-mannose | cytosol | 5.1.3.13 | WP_008115961.1 | -
TDPDRR: DTDP-4-dehydrorhamnose reductase | DTDP-4-dehydro-6-deoxy-L-mannose + H+ + Nicotinamide adenine dinucleotide phosphate - reduced -> DTDP-L-rhamnose + Nicotinamide adenine dinucleotide phosphate | cytosol | 1.1.1.133 | WP_008115958.1 | -
UDCPRT: Rhamnosyl transferase | DTDP-L-rhamnose + Undecaprenyl diphosphate galactose -> DTDP + H+ + Undecaprenyl diphosphate galactose-rhamnose | cytosol | - | - | -
UDCPMT: Mannosyl transferase | GDP-D-mannose + Undecaprenyl diphosphate galactose-rhamnose -> GDP + H+ + Undecaprenyl diphosphate galactose-rhamnose-mannose | cytosol | - | - | -
GF6PTA: Glutamine-fructose-6-phosphate transaminase | D-Fructose 6-phosphate + L-Glutamine -> D-Glucosamine 6-phosphate + L-Glutamate | cytosol | 2.6.1.16 | WP_040893085.1 | -
PGAMT: Phosphoglucosamine mutase | D-Glucosamine 1-phosphate <-> D-Glucosamine 6-phosphate | cytosol | 5.4.2.10 | WP_022362364.1 | -
MAN1PT2: Mannose-1-phosphate guanylyltransferase (GDP) | GDP + H+ + D-Mannose 1-phosphate -> GDP-D-mannose + Phosphate | cytosol | 2.7.7.22 | WP_008115984.1 | -
MDDCP5ex: Murein D,D-carboxypeptidase (murein5p3p) (periplasm) | H2O + Two linked disacharide pentapeptide and tripeptide murein units (uncrosslinked, middle of chain) -> D-Alanine + Two linked disacharide tetrapeptide and tripeptide murein units (uncrosslinked, middle of chain) | extracellular space | 3.4.16.4 | WP_008118736.1 or WP_008120235.1 | -
UDCPDP: Undecaprenyl-diphosphatase | H2O + Undecaprenyl diphosphate -> H+ + Phosphate + Undecaprenyl phosphate | cytosol | - | WP_008119207.1 or WP_008119637.1 | -
UDCPGT: Undecaprenol-phosphate galactosephosphotransferase | 2 H+ + Undecaprenyl phosphate + UDPgalactose -> UMP + Undecaprenyl diphosphate galactose | cytosol | - | - | -
UDPGD: UDPglucose 6-dehydrogenase | H2O + 2 Nicotinamide adenine dinucleotide + UDPglucose -> 3 H+ + 2 Nicotinamide adenine dinucleotide - reduced + UDP-D-glucuronate | cytosol | 1.1.1.22 | WP_008116056.1 | -